A KEGG organism pathway
Organism: Escherichia coli O26:H11 11368 (EHEC) (Prokaryotes > Bacteria > Enterobacteria > Escherichia)
Projected from a reference pathway through KEGG orthologs, so not all of it need apply to this organism.

Reactions:
* 2,5-Dichloro-carboxymethylenebut-2-en-4-olide => 2,5-Dichloro-4-oxohex-2-enedioate. 2,5-Dichloro-carboxymethylenebut-2-en-4-olide + H2O <=> 2,5-Dichloro-4-oxohex-2-enedioate (R06835, EC 3.1.1.45). Catalysed by carboxymethylenebutenolidase: ysgA (ECO26_4755).
* cis-2-Chloro-4-carboxymethylenebut-2-en-1,4-olide => 2-Chloromaleylacetate. cis-2-Chloro-4-carboxymethylenebut-2-en-1,4-olide + H2O <=> 2-Chloromaleylacetate (R05511, EC 3.1.1.45). Catalysed by carboxymethylenebutenolidase: ysgA.
* trans-4-Carboxymethylenebut-2-en-4-olide => 2-Maleylacetate. trans-4-Carboxymethylenebut-2-en-4-olide + H2O <=> 2-Maleylacetate (R06838, EC 3.1.1.45). Catalysed by carboxymethylenebutenolidase: ysgA.
* cis-4-Carboxymethylenebut-2-en-4-olide => 2-Maleylacetate. cis-4-Carboxymethylenebut-2-en-4-olide + H2O <=> 2-Maleylacetate (R03893, EC 3.1.1.45). Catalysed by carboxymethylenebutenolidase: ysgA.
* Protoanemonin => cis-Acetylacrylate. Protoanemonin + H2O <=> cis-Acetylacrylate (R05510, EC 3.1.1.45). Catalysed by carboxymethylenebutenolidase: ysgA.
* 2,3,5-Trichlorodienelactone => 2,3,5-Trichloromaleylacetate. 2,3,5-Trichlorodienelactone + H2O <=> 2,3,5-Trichloromaleylacetate (R09136, EC 3.1.1.45). Catalysed by carboxymethylenebutenolidase: ysgA.

Compounds on the reference map, across all species:
CO2; Succinate; Catechol; Phenol; Glycolate; Hydroquinone; 2-Hydroxymuconate semialdehyde; Benzene; 4-Chlorophenol; 2-Maleylacetate; 4-Chlorocatechol; Pentachlorophenol; 2,4-Dichlorophenol; Benzene-1,2,4-triol; 3,5-Dichlorocatechol; Tetrachlorohydroquinone; 2-Chloro-cis,cis-muconate; 3-Chloro-cis,cis-muconate; 2,4-Dichlorophenoxyacetate; 2,4-Dichloro-cis,cis-muconate; cis-1,2-Dihydrobenzene-1,2-diol; cis-4-Carboxymethylenebut-2-en-4-olide; 2-Chloro-2,5-dihydro-5-oxofuran-2-acetate; cis-2-Chloro-4-carboxymethylenebut-2-en-1,4-olide; trans-2-Chloro-4-carboxymethylenebut-2-en-1,4-olide; 3-Chlorocatechol; 6-Chlorobenzene-1,2,4-triol; 2-Chloromaleylacetate; 1,2,4-Trichlorobenzene; gamma-Pentachlorocyclohexene; 1,3,4,6-Tetrachloro-1,4-cyclohexadiene; 2,4,5-Trichloro-2,5-cyclohexadiene-1-ol; 2,5-Dichloro-2,5-cyclohexadiene-1,4-diol; 2,5-Dichlorohydroquinone; Chlorohydroquinone; 2,5-Dichlorophenol; cis,cis-4-Hydroxymuconic semialdehyde; Chloroacetic acid; beta-1,2,3,4,5,6-Hexachlorocyclohexane; delta-3,4,5,6-Tetrachlorocyclohexene; Chlorobenzene; Lindane; 4-Chlorophenoxyacetate; 5-Chloro-2-hydroxymuconic semialdehyde; Protoanemonin; cis-Acetylacrylate; 1,4-Dichlorobenzene; 3,6-Dichloro-cis-1,2-dihydroxycyclohexa-3,5-diene; 3,6-Dichlorocatechol; 2,5-Dichloro-cis,cis-muconate; 2,6-Dichlorophenol; 2,6-Dichlorohydroquinone; 2,4,6-Trichlorophenol; 2,3,6-Trichlorohydroquinone; 2,4,5-Trichlorophenoxyacetic acid; 2,4,5-Trichlorophenol; 5-Chloro-1,2,4-trihydroxybenzene; 2-Hydroxy-1,4-benzoquinone; 5,6-Dichloro-1,3-cyclohexadiene; 3,4,6-Trichlorocatechol; 3,4,6-Trichloro-cis-1,2-dihydroxycyclohexa-3,5-diene; 2,3,5-Trichloro-cis,cis-muconate; 2,5-Dichloro-carboxymethylenebut-2-en-4-olide; 2,5-Dichloro-4-oxohex-2-enedioate; 2-Chloro-3-oxoadipate; 3-Chloro-cis-1,2-dihydroxycyclohexa-3,5-diene; trans-4-Carboxymethylenebut-2-en-4-olide; 2,4-Dichloroaniline; 4-Chloroaniline; beta-2,3,4,5,6-Pentachlorocyclohexanol; beta-2,3,5,6-Tetrachloro-1,4-cyclohexanediol; 3-Chloro-2-hydroxymuconic semialdehyde; 1,2,3,4-Tetrachlorobenzene; cis-Chlorobenzene dihydrodiol; Tetrachlorocatechol; Tetrachloro-cis,cis-muconate; 2,3,5-Trichlorodienelactone; 2,3,5-Trichloromaleylacetate; 2,4-Dichloro-3-oxoadipate; Chloranil; 2,6-Dichloro-p-benzoquinone; 2,5-Dichloro-p-benzoquinone; 5-Chloro-2-hydroxy-p-benzoquinone

Name of this pathway: Chlorocyclohexane and chlorobenzene degradation - Escherichia coli O26:H11 11368 (EHEC)
KEGG pathway eoj00361
Class: 09100 Metabolism > 09111 Xenobiotics biodegradation and metabolism
